One subsystem of AGORA 1.03 Pediococcus pentosaceus ATCC 25745, a genome-scale metabolic model of Pediococcus pentosaceus ATCC 25745: 32 reactions and 41 genes.

1. 6-phospho-beta-glucosidase, EC 3.2.1.86
   H2O + Salicin 6-phosphate -> 2-(Hydroxymethyl)phenol + D-Glucose 6-phosphate  (cytosol)
   Genes: g.647.peg.887 or g.647.peg.276 or g.647.peg.1234 or g.647.peg.353 or g.647.peg.550

2. alpha-D-Glucose 6-phosphate ketol-isomerase, EC 5.1.3.15, 5.3.1.9
   D-Glucose 6-phosphate <-> beta-D-glucose 6-phosphate  (cytosol)
   Genes: g.647.peg.435

3. beta-D-Glucose 6-phosphate ketol-isomerase, EC 5.3.1.9
   beta-D-glucose 6-phosphate <-> D-Fructose 6-phosphate  (cytosol)
   Genes: g.647.peg.435

4. Phosphofructokinase, EC 2.7.1.11
   ATP + D-Fructose 6-phosphate -> ADP + D-Fructose 1,6-bisphosphate + H+  (cytosol)
   Genes: 278197.10.peg.958

5. Fructose-Bisphosphate Aldolase, EC 4.1.2.13
   D-Fructose 1,6-bisphosphate <-> Dihydroxyacetone phosphate + Glyceraldehyde 3-phosphate  (cytosol)
   Genes: 278197.10.peg.1187

6. Triose-Phosphate Isomerase, EC 5.3.1.1
   Dihydroxyacetone phosphate <-> Glyceraldehyde 3-phosphate  (cytosol)
   Genes: 278197.10.peg.429

7. Glyceraldehyde-3-Phosphate Dehydrogenase, EC 1.2.1.12, 1.2.1.59
   Glyceraldehyde 3-phosphate + NAD+ + phosphate <-> 3-Phospho-D-glyceroyl phosphate + H+ + NADH  (cytosol)
   Genes: 278197.10.peg.427

8. Diphosphoglyceromutase, EC 5.4.2.4
   3-Phospho-D-glyceroyl phosphate <-> 2,3-bisphosphonato-D-glycerate(5-) + H+  (cytosol)
   Genes: g.647.peg.1386

9. D-Glyceraldehyde-3-phosphate:NADP+ oxidoreductase(phosphorylating)
   Glyceraldehyde 3-phosphate + NADP+ + phosphate <-> 3-Phospho-D-glyceroyl phosphate + H+ + NADPH  (cytosol)
   Genes: g.647.peg.834

10. Phosphoglycerate Kinase, EC 2.7.2.3
   3-Phospho-D-glycerate + ATP <-> 3-Phospho-D-glyceroyl phosphate + ADP  (cytosol)
   Genes: 278197.10.peg.428

11. Fructose-Bisphosphatase, EC 3.1.3.11
   D-Fructose 1,6-bisphosphate + H2O -> D-Fructose 6-phosphate + phosphate  (cytosol)
   Genes: 278197.10.peg.128

12. Glucose-6-Phosphate Isomerase, EC 5.3.1.9
   D-Glucose 6-phosphate <-> D-Fructose 6-phosphate  (cytosol)
   Genes: 278197.10.peg.1185

13. phosphoglucomutase
   beta D-Glucose 1-phosphate <-> beta-D-glucose 6-phosphate  (cytosol)
   Genes: g.647.peg.1551 or g.647.peg.1551

14. Phosphoglucomutase, EC 5.4.2.2, 5.4.2.5, 5.4.2.8
   D-Glucose 1-phosphate <-> D-Glucose 6-phosphate  (cytosol)
   Genes: g.647.peg.1551

15. Salicin 6 phosphate glucohydrolase
   H2O + Salicin 6-phosphate -> 2-(Hydroxymethyl)phenol + beta-D-glucose 6-phosphate  (cytosol)
   Genes: (g.647.peg.550 or g.647.peg.353 or g.647.peg.276 or g.647.peg.887 or g.647.peg.1234) or (g.647.peg.550 or g.647.peg.1234 or g.647.peg.276 or g.647.peg.887 or g.647.peg.353)

16. Arbutin 6-phosphate glucohydrolase, EC 3.2.1.86
   Arbutin 6-phosphate + H2O -> D-Glucose 6-phosphate + Hydroquinone  (cytosol)
   Genes: g.647.peg.1234 or g.647.peg.276 or g.647.peg.887 or g.647.peg.353 or g.647.peg.550

17. Arbutin 6-phosphate glucohydrolase
   Arbutin 6-phosphate + H2O -> beta-D-glucose 6-phosphate + Hydroquinone  (cytosol)
   Genes: (g.647.peg.550 or g.647.peg.887 or g.647.peg.276 or g.647.peg.1234 or g.647.peg.353) or (g.647.peg.1234 or g.647.peg.276 or g.647.peg.887 or g.647.peg.353 or g.647.peg.550)

18. alcohol dehydrogenase (ethanol), EC 1.1.1.1, 1.1.1.71
   ethanol + NAD+ <-> acetaldehyde + H+ + NADH  (cytosol)
   Genes: (g.647.peg.1421 or g.647.peg.98) or (g.647.peg.1421 or g.647.peg.98)

19. 6-phospho-beta-glucosidase
   6-Phospho-beta-D-glucosyl-(1,4)-D-glucose + H2O -> D-Glucose 6-phosphate + D-glucose  (cytosol)
   Genes: (g.647.peg.353 or g.647.peg.1234 or g.647.peg.887 or g.647.peg.276 or g.647.peg.550) or (g.647.peg.353 or g.647.peg.1234 or g.647.peg.887 or g.647.peg.276 or g.647.peg.550)

20. aldose 1-epimerase (glucose), reversible
   beta D-glucose <-> D-glucose  (cytosol)
   Genes: g.647.peg.495 or g.647.peg.921

21. Hexokinase (D-Glucose:ATP), EC 2.7.1.1, 2.7.1.2
   ATP + D-glucose -> ADP + D-Glucose 6-phosphate + H+  (cytosol)
   Genes: 278197.10.peg.653

22. Enolase, EC 4.2.1.11
   D-Glycerate 2-phosphate <-> H2O + Phosphoenolpyruvate  (cytosol)
   Genes: 278197.10.peg.430

23. Pyruvate Kinase, EC 2.7.1.40
   ADP + H+ + Phosphoenolpyruvate -> ATP + pyruvate  (cytosol)
   Genes: g.647.peg.328

24. L-Lactate Dehydrogenase, EC 1.1.1.27
   (S)-lactate + NAD+ <-> H+ + NADH + pyruvate  (cytosol)
   Genes: (g.647.peg.924 or g.647.peg.468) or (g.647.peg.924 or g.647.peg.468)

25. pyruvate dehydrogenase (lipoamide), EC 1.2.4.1
   H+ + lipoamide + pyruvate -> S-Acetyldihydrolipoamide + CO2  (cytosol)

26. pyruvate dehydrogenase (dihydrolipoamide) reversible, EC 2.3.1.12, 2.3.1.168
   S-Acetyldihydrolipoamide + CoA <-> Acetyl-CoA + dihydrolipoamide  (cytosol)
   Genes: g.647.peg.986

27. pyruvate dehydrogenase (dihydrolipoamide dehydrogenase)
   dihydrolipoamide + NAD+ -> H+ + lipoamide + NADH  (cytosol)
   Genes: g.647.peg.102 or g.647.peg.1447

28. fructose-1-phosphate kinase, EC 2.7.1.56
   ATP + D-Fructose 1-phosphate -> ADP + D-Fructose 1,6-bisphosphate + H+  (cytosol)
   Genes: 278197.10.peg.1024 or 278197.10.peg.125

29. ATPD-glucose 6-phosphotransferase
   ATP + beta D-glucose -> ADP + beta-D-glucose 6-phosphate + H+  (cytosol)
   Genes: g.647.peg.1455

30. Phosphoenolpyruvate Carboxykinase (GTP)
   GTP + Oxaloacetate -> CO2 + GDP + Phosphoenolpyruvate  (cytosol)
   Genes: g.647.peg.1014

31. Phosphofructokinase, EC 2.7.1.11, 2.7.1.144, 2.7.1.56
   ATP + D-Tagatose 6-phosphate -> ADP + H+ + D-Tagatose 1,6-biphosphate  (cytosol)
   Genes: ((g.647.peg.234 or g.647.peg.942) and unknown gene) or g.647.peg.97 or (g.647.peg.1361 or g.647.peg.772) or (g.647.peg.646 or g.647.peg.398)

32. Phosphoglycerate Mutase, EC 5.4.2.1, 5.4.2.11, 5.4.2.12
   D-Glycerate 2-phosphate <-> 3-Phospho-D-glycerate  (cytosol)
   Genes: 278197.10.peg.1330 or 278197.10.peg.1512

Subsystem: Glycolysis/gluconeogenesis